Pathway: Biosynthesis of amino acids - Corynebacterium uterequi
KEGG pathway cut01230
Organism: Corynebacterium uterequi (Prokaryotes > Bacteria > Actinomycetota > Corynebacterium)
Genes are placed on KEGG's reference pathway by orthology. The organism may not use every step.
Class: Pathway map

[Valine/isoleucine biosynthesis, pyruvate => valine / 2-oxobutanoate => isoleucine (module M00019, complete in this genome)]
1) Pyruvate => (S)-2-Acetolactate. (S)-2-Acetolactate + CO2 <=> 2 Pyruvate (R00226, EC 2.2.1.6). Catalysed by acetolactate synthase I/II/III large subunit: ilvB (CUTER_04720); acetolactate synthase I/III small subunit: ilvH (CUTER_04725).
2) (S)-2-Acetolactate <=> 3-Hydroxy-3-methyl-2-oxobutanoic acid (R05071, EC 1.1.1.86). Catalysed by ketol-acid reductoisomerase: ilvC (CUTER_04730).
3) 3-Hydroxy-3-methyl-2-oxobutanoic acid => (R)-2,3-Dihydroxy-3-methylbutanoate. (R)-2,3-Dihydroxy-3-methylbutanoate + NADP+ <=> 3-Hydroxy-3-methyl-2-oxobutanoic acid + NADPH + H+ (R04440, EC 1.1.1.86). Catalysed by ketol-acid reductoisomerase: ilvC.
* Alternative to steps 2-3: (S)-2-Acetolactate => (R)-2,3-Dihydroxy-3-methylbutanoate. (R)-2,3-Dihydroxy-3-methylbutanoate + NADP+ <=> (S)-2-Acetolactate + NADPH + H+ (R04439, EC 1.1.1.86). Catalysed by ketol-acid reductoisomerase: ilvC.
4) (R)-2,3-Dihydroxy-3-methylbutanoate => 3-Methyl-2-oxobutanoic acid. (R)-2,3-Dihydroxy-3-methylbutanoate <=> 3-Methyl-2-oxobutanoic acid + H2O (R04441, EC 4.2.1.9). Catalysed by dihydroxy-acid dehydratase: ilvD (CUTER_04705).
5) 3-Methyl-2-oxobutanoic acid <=> L-Valine. L-Valine + 2-Oxoglutarate <=> 3-Methyl-2-oxobutanoic acid + L-Glutamate (R01214, EC 2.6.1.42). Catalysed by branched-chain amino acid aminotransferase: ilvE (CUTER_07560).
6) New starting compound: 2-Oxobutanoate => (S)-2-Aceto-2-hydroxybutanoate. Pyruvate + 2-Oxobutanoate <=> (S)-2-Aceto-2-hydroxybutanoate + CO2 (R08648, EC 2.2.1.6). Catalysed by acetolactate synthase I/II/III large subunit: ilvB; acetolactate synthase I/III small subunit: ilvH.
7) (S)-2-Aceto-2-hydroxybutanoate <=> (R)-3-Hydroxy-3-methyl-2-oxopentanoate (R05069, EC 1.1.1.86). Catalysed by ketol-acid reductoisomerase: ilvC.
8) (R)-3-Hydroxy-3-methyl-2-oxopentanoate => (R)-2,3-Dihydroxy-3-methylpentanoate. (R)-2,3-Dihydroxy-3-methylpentanoate + NADP+ <=> (R)-3-Hydroxy-3-methyl-2-oxopentanoate + NADPH + H+ (R05068, EC 1.1.1.86). Catalysed by ketol-acid reductoisomerase: ilvC.
9) (R)-2,3-Dihydroxy-3-methylpentanoate => (S)-3-Methyl-2-oxopentanoic acid. (R)-2,3-Dihydroxy-3-methylpentanoate <=> (S)-3-Methyl-2-oxopentanoic acid + H2O (R05070, EC 4.2.1.9). Catalysed by dihydroxy-acid dehydratase: ilvD.
10) (S)-3-Methyl-2-oxopentanoic acid <=> L-Isoleucine. L-Isoleucine + 2-Oxoglutarate <=> (S)-3-Methyl-2-oxopentanoic acid + L-Glutamate (R02199, EC 2.6.1.42). Catalysed by branched-chain amino acid aminotransferase: ilvE.

[Lysine biosynthesis, succinyl-DAP pathway, aspartate => lysine (module M00016, complete in this genome)]
1) L-Aspartate => 4-Phospho-L-aspartate. ATP + L-Aspartate <=> ADP + 4-Phospho-L-aspartate (R00480, EC 2.7.2.4). Catalysed by aspartate kinase: lysC (CUTER_00730).
2) 4-Phospho-L-aspartate => L-Aspartate 4-semialdehyde. L-Aspartate 4-semialdehyde + Orthophosphate + NADP+ <=> 4-Phospho-L-aspartate + NADPH + H+ (R02291, EC 1.2.1.11). Catalysed by aspartate-semialdehyde dehydrogenase: asd (CUTER_00735).
3) L-Aspartate 4-semialdehyde => (2S,4S)-4-Hydroxy-2,3,4,5-tetrahydrodipicolinate. L-Aspartate 4-semialdehyde + Pyruvate <=> (2S,4S)-4-Hydroxy-2,3,4,5-tetrahydrodipicolinate + H2O (R10147, EC 4.3.3.7). Catalysed by 4-hydroxy-tetrahydrodipicolinate synthase: CUTER_03700, dapA (CUTER_06625).
4) (2S,4S)-4-Hydroxy-2,3,4,5-tetrahydrodipicolinate => 2,3,4,5-Tetrahydrodipicolinate. 2,3,4,5-Tetrahydrodipicolinate + NAD+ + H2O <=> (2S,4S)-4-Hydroxy-2,3,4,5-tetrahydrodipicolinate + NADH + H+ (R04198, EC 1.17.1.8). Catalysed by 4-hydroxy-tetrahydrodipicolinate reductase: dapB (CUTER_06635). Alternatively: 2,3,4,5-Tetrahydrodipicolinate + NADP+ + H2O <=> (2S,4S)-4-Hydroxy-2,3,4,5-tetrahydrodipicolinate + NADPH + H+ (R04199, EC 1.17.1.8). Catalysed by 4-hydroxy-tetrahydrodipicolinate reductase: dapB.
5) 2,3,4,5-Tetrahydrodipicolinate => N-Succinyl-2-L-amino-6-oxoheptanedioate. Succinyl-CoA + 2,3,4,5-Tetrahydrodipicolinate + H2O <=> CoA + N-Succinyl-2-L-amino-6-oxoheptanedioate (R04365, EC 2.3.1.117). Catalysed by 2,3,4,5-tetrahydropyridine-2,6-dicarboxylate N-succinyltransferase: CUTER_04085, CUTER_04095.
6) N-Succinyl-2-L-amino-6-oxoheptanedioate => N-Succinyl-LL-2,6-diaminoheptanedioate. N-Succinyl-LL-2,6-diaminoheptanedioate + 2-Oxoglutarate <=> N-Succinyl-2-L-amino-6-oxoheptanedioate + L-Glutamate (R04475, EC 2.6.1.17). Catalysed by acetylornithine/N-succinyldiaminopimelate aminotransferase: argD (CUTER_05065).
7) N-Succinyl-LL-2,6-diaminoheptanedioate => LL-2,6-Diaminoheptanedioate. N-Succinyl-LL-2,6-diaminoheptanedioate + H2O <=> Succinate + LL-2,6-Diaminoheptanedioate (R02734, EC 3.5.1.18). Catalysed by succinyl-diaminopimelate desuccinylase: dapE (CUTER_04100).
8) LL-2,6-Diaminoheptanedioate <=> meso-2,6-Diaminoheptanedioate (R02735, EC 5.1.1.7). Catalysed by diaminopimelate epimerase: dapF (CUTER_06520).
9) meso-2,6-Diaminoheptanedioate => L-Lysine. meso-2,6-Diaminoheptanedioate <=> L-Lysine + CO2 (R00451, EC 4.1.1.20). Catalysed by diaminopimelate decarboxylase: lysA (CUTER_04325).

[Methionine biosynthesis, aspartate => homoserine => methionine (module M00017, complete in this genome)]
1) L-Aspartate => 4-Phospho-L-aspartate. Reaction R00480 (lysC), as in step 1 of module M00016.
2) 4-Phospho-L-aspartate => L-Aspartate 4-semialdehyde. Reaction R02291 (asd), as in step 2 of module M00016.
3) L-Aspartate 4-semialdehyde => L-Homoserine. L-Homoserine + NAD+ <=> L-Aspartate 4-semialdehyde + NADH + H+ (R01773, EC 1.1.1.3). Catalysed by homoserine dehydrogenase: hom (CUTER_04330). Alternatively: L-Homoserine + NADP+ <=> L-Aspartate 4-semialdehyde + NADPH + H+ (R01775, EC 1.1.1.3). Catalysed by homoserine dehydrogenase: hom.
4) L-Homoserine => O-Succinyl-L-homoserine. Succinyl-CoA + L-Homoserine <=> CoA + O-Succinyl-L-homoserine (R01777, EC 2.3.1.46). Catalysed by homoserine O-acetyltransferase/O-succinyltransferase: metX (CUTER_02290).
5) O-Succinyl-L-homoserine => L-Cystathionine. O-Succinyl-L-homoserine + L-Cysteine <=> L-Cystathionine + Succinate (R03260, EC 2.5.1.48). Catalysed by cystathionine gamma-synthase: metB (CUTER_08490).
6) From the product of step 3: L-Homoserine => O-Phospho-L-homoserine. ATP + L-Homoserine <=> ADP + O-Phospho-L-homoserine (R01771, EC 2.7.1.39). Catalysed by homoserine kinase: thrB (CUTER_04335).
7) O-Phospho-L-homoserine => L-Cystathionine. Reaction R13363. No gene is listed for this step.
8) L-Cystathionine => L-Homocysteine. L-Cystathionine + H2O <=> L-Homocysteine + Ammonia + Pyruvate (R01286, EC 4.4.1.13). Catalysed by cysteine-S-conjugate beta-lyase: aecD (CUTER_08065).
9) L-Homocysteine => L-Methionine. 5-Methyltetrahydropteroyltri-L-glutamate + L-Homocysteine <=> Tetrahydropteroyltri-L-glutamate + L-Methionine (R04405, EC 2.1.1.14). Catalysed by 5-methyltetrahydropteroyltriglutamate--homocysteine methyltransferase: metE (CUTER_00165), CUTER_07230.

[Histidine biosynthesis, PRPP => histidine (module M00026, complete in this genome)]
1) 5-Phospho-alpha-D-ribose 1-diphosphate => 1-(5-Phospho-D-ribosyl)-ATP. 1-(5-Phospho-D-ribosyl)-ATP + Diphosphate <=> ATP + 5-Phospho-alpha-D-ribose 1-diphosphate (R01071, EC 2.4.2.17). Catalysed by ATP phosphoribosyltransferase: hisG (CUTER_05490).
2) 1-(5-Phospho-D-ribosyl)-ATP => Phosphoribosyl-AMP. 1-(5-Phospho-D-ribosyl)-ATP + H2O <=> Phosphoribosyl-AMP + Diphosphate (R04035, EC 3.6.1.31). Catalysed by phosphoribosyl-ATP pyrophosphohydrolase: CUTER_05495.
3) Phosphoribosyl-AMP => 5-(5-Phospho-D-ribosylaminoformimino)-1-(5-phosphoribosyl)-imidazole-4-carboxamide. Phosphoribosyl-AMP + H2O <=> 5-(5-Phospho-D-ribosylaminoformimino)-1-(5-phosphoribosyl)-imidazole-4-carboxamide (R04037, EC 3.5.4.19). Catalysed by phosphoribosyl-AMP cyclohydrolase: CUTER_07125.
4) 5-(5-Phospho-D-ribosylaminoformimino)-1-(5-phosphoribosyl)-imidazole-4-carboxamide <=> N-(5'-Phospho-D-1'-ribulosylformimino)-5-amino-1-(5''-phospho-D-ribosyl)-4-imidazolecarboxamide (R04640, EC 5.3.1.16). Catalysed by phosphoribosyl isomerase A: hisA (CUTER_07140).
5) N-(5'-Phospho-D-1'-ribulosylformimino)-5-amino-1-(5''-phospho-D-ribosyl)-4-imidazolecarboxamide => D-erythro-1-(Imidazol-4-yl)glycerol 3-phosphate. N-(5'-Phospho-D-1'-ribulosylformimino)-5-amino-1-(5''-phospho-D-ribosyl)-4-imidazolecarboxamide + L-Glutamine <=> D-erythro-1-(Imidazol-4-yl)glycerol 3-phosphate + 1-(5'-Phosphoribosyl)-5-amino-4-imidazolecarboxamide + L-Glutamate (R04558, EC 4.3.2.10). Catalysed by imidazole glycerol-phosphate synthase subunit HisF: hisF (CUTER_07130); imidazole glycerol-phosphate synthase subunit HisH: hisH (CUTER_07145).
6) D-erythro-1-(Imidazol-4-yl)glycerol 3-phosphate => 3-(Imidazol-4-yl)-2-oxopropyl phosphate. D-erythro-1-(Imidazol-4-yl)glycerol 3-phosphate <=> 3-(Imidazol-4-yl)-2-oxopropyl phosphate + H2O (R03457, EC 4.2.1.19). Catalysed by imidazoleglycerol-phosphate dehydratase: hisB (CUTER_07155).
7) 3-(Imidazol-4-yl)-2-oxopropyl phosphate => L-Histidinol phosphate. L-Histidinol phosphate + 2-Oxoglutarate <=> 3-(Imidazol-4-yl)-2-oxopropyl phosphate + L-Glutamate (R03243, EC 2.6.1.9). Catalysed by histidinol-phosphate aminotransferase: pat (CUTER_00540), hisC (CUTER_07160).
8) L-Histidinol phosphate => L-Histidinol. L-Histidinol phosphate + H2O <=> L-Histidinol + Orthophosphate (R03013, EC 3.1.3.15). Catalysed by histidinol-phosphatase: hisN (CUTER_02905).
9) L-Histidinol => L-Histidinal. L-Histidinol + NAD+ <=> L-Histidinal + NADH + H+ (R03012, EC 1.1.1.23). Catalysed by histidinol dehydrogenase: hisD (CUTER_07165).
10) L-Histidinal => L-Histidine. L-Histidinal + H2O + NAD+ <=> L-Histidine + NADH + H+ (R01163, EC 1.1.1.23). Catalysed by histidinol dehydrogenase: hisD.

[Tryptophan biosynthesis, chorismate => tryptophan (module M00023, complete in this genome)]
1) Chorismate => Anthranilate. Chorismate + Ammonia <=> Anthranilate + Pyruvate + H2O (R00985, EC 4.1.3.27). Catalysed by anthranilate synthase component I: CUTER_11030; anthranilate synthase component II: trpG (CUTER_11035). Alternatively: Chorismate + L-Glutamine <=> Anthranilate + Pyruvate + L-Glutamate (R00986, EC 4.1.3.27). Catalysed by anthranilate synthase component I: CUTER_11030; anthranilate synthase component II: trpG.
2) Anthranilate => N-(5-Phospho-D-ribosyl)anthranilate. N-(5-Phospho-D-ribosyl)anthranilate + Diphosphate <=> Anthranilate + 5-Phospho-alpha-D-ribose 1-diphosphate (R01073, EC 2.4.2.18). Catalysed by anthranilate phosphoribosyltransferase: trpD (CUTER_11040).
3) N-(5-Phospho-D-ribosyl)anthranilate <=> 1-(2-Carboxyphenylamino)-1-deoxy-D-ribulose 5-phosphate (R03509, EC 5.3.1.24). Catalysed by indole-3-glycerol phosphate synthase / phosphoribosylanthranilate isomerase: CUTER_11045; phosphoribosyl isomerase A: hisA.
4) 1-(2-Carboxyphenylamino)-1-deoxy-D-ribulose 5-phosphate => Indoleglycerol phosphate. 1-(2-Carboxyphenylamino)-1-deoxy-D-ribulose 5-phosphate <=> Indoleglycerol phosphate + CO2 + H2O (R03508, EC 4.1.1.48). Catalysed by indole-3-glycerol phosphate synthase: CUTER_07115; indole-3-glycerol phosphate synthase / phosphoribosylanthranilate isomerase: CUTER_11045.
5) Indoleglycerol phosphate => L-Tryptophan. L-Serine + Indoleglycerol phosphate <=> L-Tryptophan + D-Glyceraldehyde 3-phosphate + H2O (R02722, EC 4.2.1.20). Catalysed by tryptophan synthase alpha chain: trpA (CUTER_11055); tryptophan synthase beta chain: trpB (CUTER_11050).

[Glycolysis, core module involving three-carbon compounds (module M00002, complete in this genome)]
1) Glycerone phosphate <=> D-Glyceraldehyde 3-phosphate. D-Glyceraldehyde 3-phosphate <=> Glycerone phosphate (R01015, EC 5.3.1.1). Catalysed by triosephosphate isomerase (TIM): tpiA (CUTER_05830).
2) D-Glyceraldehyde 3-phosphate <=> 3-Phospho-D-glyceroyl phosphate. D-Glyceraldehyde 3-phosphate + Orthophosphate + NAD+ <=> 3-Phospho-D-glyceroyl phosphate + NADH + H+ (R01061, EC 1.2.1.12). Catalysed by glyceraldehyde 3-phosphate dehydrogenase (phosphorylating): gap (CUTER_05840).
3) 3-Phospho-D-glyceroyl phosphate <=> 3-Phospho-D-glycerate. ATP + 3-Phospho-D-glycerate <=> ADP + 3-Phospho-D-glyceroyl phosphate (R01512, EC 2.7.2.3). Catalysed by phosphoglycerate kinase: pgk (CUTER_05835).
4) 3-Phospho-D-glycerate <=> 2-Phospho-D-glycerate. 2-Phospho-D-glycerate <=> 3-Phospho-D-glycerate (R01518, EC 5.4.2.11). Catalysed by 2,3-bisphosphoglycerate-dependent phosphoglycerate mutase: gpmA (CUTER_01185).
5) 2-Phospho-D-glycerate <=> Phosphoenolpyruvate. 2-Phospho-D-glycerate <=> Phosphoenolpyruvate + H2O (R00658, EC 4.2.1.11). Catalysed by enolase 1/2/3: eno (CUTER_03760).
6) Phosphoenolpyruvate => Pyruvate. ATP + Pyruvate <=> ADP + Phosphoenolpyruvate (R00200, EC 2.7.1.40). Catalysed by pyruvate kinase: pyk (CUTER_07105), CUTER_10690.

[Ornithine biosynthesis, glutamate => ornithine (module M00028, complete in this genome)]
1) L-Glutamate => N-Acetyl-L-glutamate. Acetyl-CoA + L-Glutamate <=> CoA + N-Acetyl-L-glutamate (R00259, EC 2.3.1.1). Catalysed by glutamate N-acetyltransferase / amino-acid N-acetyltransferase: argJ (CUTER_05055); N-acetylglutamate synthase: CUTER_09690.
2) N-Acetyl-L-glutamate => N-Acetyl-L-glutamate 5-phosphate. ATP + N-Acetyl-L-glutamate <=> ADP + N-Acetyl-L-glutamate 5-phosphate (R02649, EC 2.7.2.8). Catalysed by acetylglutamate kinase: argB (CUTER_05060).
3) N-Acetyl-L-glutamate 5-phosphate => N-Acetyl-L-glutamate 5-semialdehyde. N-Acetyl-L-glutamate 5-semialdehyde + Orthophosphate + NADP+ <=> N-Acetyl-L-glutamate 5-phosphate + NADPH + H+ (R03443, EC 1.2.1.38). Catalysed by N-acetyl-gamma-glutamyl-phosphate reductase: argC (CUTER_05050).
4) N-Acetyl-L-glutamate 5-semialdehyde => N-Acetylornithine. N-Acetylornithine + 2-Oxoglutarate <=> N-Acetyl-L-glutamate 5-semialdehyde + L-Glutamate (R02283, EC 2.6.1.11). Catalysed by acetylornithine/N-succinyldiaminopimelate aminotransferase: argD.
5) N-Acetylornithine => L-Ornithine. N-Acetylornithine + L-Glutamate <=> L-Ornithine + N-Acetyl-L-glutamate (R02282, EC 2.3.1.35). Catalysed by glutamate N-acetyltransferase / amino-acid N-acetyltransferase: argJ.

[Pentose phosphate pathway, non-oxidative phase, fructose-6P => ribose-5P (module M00007, complete in this genome)]
1) D-Fructose 6-phosphate + D-Glyceraldehyde 3-phosphate <=> D-Erythrose 4-phosphate + D-Xylulose 5-phosphate (R01067, EC 2.2.1.1). Catalysed by transketolase: tkt (CUTER_05800).
2) D-Erythrose 4-phosphate + D-Fructose 6-phosphate <=> Sedoheptulose 7-phosphate + D-Glyceraldehyde 3-phosphate. Sedoheptulose 7-phosphate + D-Glyceraldehyde 3-phosphate <=> D-Erythrose 4-phosphate + D-Fructose 6-phosphate (R08575, EC 2.2.1.2). Catalysed by transaldolase: tal (CUTER_05805).
3) Sedoheptulose 7-phosphate + D-Glyceraldehyde 3-phosphate <=> D-Ribose 5-phosphate + D-Xylulose 5-phosphate (R01641, EC 2.2.1.1). Catalysed by transketolase: tkt.
4) D-Xylulose 5-phosphate <=> D-Ribulose 5-phosphate. D-Ribulose 5-phosphate <=> D-Xylulose 5-phosphate (R01529, EC 5.1.3.1). Catalysed by ribulose-phosphate 3-epimerase: rpe (CUTER_05890).
5) D-Ribulose 5-phosphate <=> D-Ribose 5-phosphate. D-Ribose 5-phosphate <=> D-Ribulose 5-phosphate (R01056, EC 5.3.1.6). Catalysed by ribose 5-phosphate isomerase B: rpiB (CUTER_08445).

[Serine biosynthesis, glycerate-3P => serine (module M00020, complete in this genome)]
1) 3-Phospho-D-glycerate <=> 3-Phosphonooxypyruvate. 3-Phospho-D-glycerate + NAD+ <=> 3-Phosphonooxypyruvate + NADH + H+ (R01513, EC 1.1.1.95). Catalysed by D-3-phosphoglycerate dehydrogenase / 2-oxoglutarate reductase: serA (CUTER_04745).
2) 3-Phosphonooxypyruvate <=> O-Phospho-L-serine. O-Phospho-L-serine + 2-Oxoglutarate <=> 3-Phosphonooxypyruvate + L-Glutamate (R04173, EC 2.6.1.52). Catalysed by phosphoserine aminotransferase: serC (CUTER_03215).
3) O-Phospho-L-serine => L-Serine. O-Phospho-L-serine + H2O <=> L-Serine + Orthophosphate (R00582, EC 3.1.3.3). Catalysed by phosphoserine phosphatase: serB (CUTER_08900).

[Citrate cycle, first carbon oxidation, oxaloacetate => 2-oxoglutarate (module M00010, complete in this genome)]
1) Oxaloacetate + Acetyl-CoA => Citrate. Citrate + CoA <=> Acetyl-CoA + H2O + Oxaloacetate (R00351, EC 2.3.3.1, 2.3.3.5). Catalysed by citrate synthase: gltA (CUTER_03220); 2-methylcitrate synthase: prpC2 (CUTER_02395).
2) Citrate => Isocitrate. Citrate <=> cis-Aconitate + H2O (R01325, EC 4.2.1.3). Catalysed by aconitate hydratase A / 2-methylisocitrate dehydratase: acn (CUTER_05585). Then: Isocitrate <=> cis-Aconitate + H2O (R01900, EC 4.2.1.3). Catalysed by aconitate hydratase A / 2-methylisocitrate dehydratase: acn. Alternatively: Citrate <=> Isocitrate (R01324, EC 4.2.1.3). Catalysed by aconitate hydratase A / 2-methylisocitrate dehydratase: acn.
3) Isocitrate => 2-Oxoglutarate. Isocitrate + NADP+ <=> Oxalosuccinate + NADPH + H+ (R01899, EC 1.1.1.42). Catalysed by isocitrate dehydrogenase: icd (CUTER_02305). Then: Oxalosuccinate <=> 2-Oxoglutarate + CO2 (R00268, EC 1.1.1.42). Catalysed by isocitrate dehydrogenase: icd. Alternatively: Isocitrate + NADP+ <=> 2-Oxoglutarate + CO2 + NADPH + H+ (R00267, EC 1.1.1.42). Catalysed by isocitrate dehydrogenase: icd.

[Proline biosynthesis, glutamate => proline (module M00015, complete in this genome)]
1) L-Glutamate => L-Glutamyl 5-phosphate. ATP + L-Glutamate <=> ADP + L-Glutamyl 5-phosphate (R00239, EC 2.7.2.11). Catalysed by glutamate 5-kinase: proB (CUTER_08210).
2) L-Glutamyl 5-phosphate => L-Glutamate 5-semialdehyde. L-Glutamate 5-semialdehyde + Orthophosphate + NADP+ <=> L-Glutamyl 5-phosphate + NADPH + H+ (R03313, EC 1.2.1.41). Catalysed by glutamate-5-semialdehyde dehydrogenase: proA (CUTER_08195).
3) L-Glutamate 5-semialdehyde => (S)-1-Pyrroline-5-carboxylate. L-Glutamate 5-semialdehyde <=> (S)-1-Pyrroline-5-carboxylate + H2O (R03314). Non-enzymatic.
4) (S)-1-Pyrroline-5-carboxylate => L-Proline. L-Proline + NADP+ <=> (S)-1-Pyrroline-5-carboxylate + NADPH + H+ (R01251, EC 1.5.1.2). Catalysed by pyrroline-5-carboxylate reductase: proC (CUTER_01215).

[Arginine biosynthesis, ornithine => arginine (module M00844, complete in this genome)]
1) Carbamoyl phosphate + L-Ornithine => L-Citrulline. Carbamoyl phosphate + L-Ornithine <=> Orthophosphate + L-Citrulline (R01398, EC 2.1.3.3). Catalysed by ornithine carbamoyltransferase: argF (CUTER_05070).
2) L-Citrulline + L-Aspartate => N-(L-Arginino)succinate. ATP + L-Citrulline + L-Aspartate <=> AMP + Diphosphate + N-(L-Arginino)succinate (R01954, EC 6.3.4.5). Catalysed by argininosuccinate synthase: argG (CUTER_05080).
3) N-(L-Arginino)succinate => L-Arginine + Fumarate. N-(L-Arginino)succinate <=> Fumarate + L-Arginine (R01086, EC 4.3.2.1). Catalysed by argininosuccinate lyase: argH (CUTER_05085).

[Cysteine biosynthesis, serine => cysteine (module M00021, complete in this genome)]
1) L-Serine => O-Acetyl-L-serine. L-Serine + Acetyl-CoA <=> O-Acetyl-L-serine + CoA (R00586, EC 2.3.1.30). Catalysed by serine O-acetyltransferase: CUTER_09120.
2) O-Acetyl-L-serine + Hydrogen sulfide => L-Cysteine. O-Acetyl-L-serine + Hydrogen sulfide <=> L-Cysteine + Acetate (R00897, EC 2.5.1.47). Catalysed by cysteine synthase: cysK (CUTER_09115).

[Shikimate pathway, phosphoenolpyruvate + erythrose-4P => chorismate (module M00022, partly present)]
1) Phosphoenolpyruvate + D-Erythrose 4-phosphate => 2-Dehydro-3-deoxy-D-arabino-heptonate 7-phosphate. Phosphoenolpyruvate + D-Erythrose 4-phosphate + H2O <=> 2-Dehydro-3-deoxy-D-arabino-heptonate 7-phosphate + Orthophosphate (R01826, EC 2.5.1.54). Catalysed by 3-deoxy-7-phosphoheptulonate synthase: aroG (CUTER_07470).
2) 2-Dehydro-3-deoxy-D-arabino-heptonate 7-phosphate => 3-Dehydroquinate. 2-Dehydro-3-deoxy-D-arabino-heptonate 7-phosphate <=> 3-Dehydroquinate + Orthophosphate (R03083, EC 4.2.3.4). Catalysed by 3-dehydroquinate synthase: aroB (CUTER_06050).
3) 3-Dehydroquinate => 3-Dehydroshikimate. 3-Dehydroquinate <=> 3-Dehydroshikimate + H2O (R03084, EC 4.2.1.10). Catalysed by 3-dehydroquinate dehydratase II: CUTER_06045.
4) 3-Dehydroshikimate => Shikimate. Reaction R02413. No gene is listed for this step.
5) Shikimate => Shikimate 3-phosphate. ATP + Shikimate <=> ADP + Shikimate 3-phosphate (R02412, EC 2.7.1.71). Catalysed by shikimate kinase: aroK (CUTER_06055).
6) Shikimate 3-phosphate => 5-O-(1-Carboxyvinyl)-3-phosphoshikimate. Phosphoenolpyruvate + Shikimate 3-phosphate <=> Orthophosphate + 5-O-(1-Carboxyvinyl)-3-phosphoshikimate (R03460, EC 2.5.1.19). Catalysed by 3-phosphoshikimate 1-carboxyvinyltransferase: aroA (CUTER_02600).
7) 5-O-(1-Carboxyvinyl)-3-phosphoshikimate => Chorismate. 5-O-(1-Carboxyvinyl)-3-phosphoshikimate <=> Chorismate + Orthophosphate (R01714, EC 4.2.3.5). Catalysed by chorismate synthase: aroC (CUTER_06060).

[Phenylalanine biosynthesis, chorismate => phenylpyruvate => phenylalanine (module M00024, partly present)]
1) Chorismate <=> Prephenate (R01715, EC 5.4.99.5). Catalysed by chorismate mutase: CUTER_03360.
2) Prephenate => Phenylpyruvate. Prephenate <=> Phenylpyruvate + H2O + CO2 (R01373, EC 4.2.1.51). Catalysed by prephenate dehydratase: pheA (CUTER_10555).
3) Phenylpyruvate => L-Phenylalanine. L-Phenylalanine + 2-Oxoglutarate <=> Phenylpyruvate + L-Glutamate (R00694, EC 2.6.1.9). Catalysed by histidinol-phosphate aminotransferase: pat, hisC.

[Tyrosine biosynthesis, chorismate => HPP => tyrosine (module M00025, partly present)]
1) Chorismate => Prephenate. Reaction R01715 (CUTER_03360), as in step 1 of module M00024.
2) Prephenate => 3-(4-Hydroxyphenyl)pyruvate. Prephenate + NAD+ <=> 3-(4-Hydroxyphenyl)pyruvate + CO2 + NADH + H+ (R01728, EC 1.3.1.12). Catalysed by prephenate dehydrogenase: tyrA (CUTER_00605).
3) 3-(4-Hydroxyphenyl)pyruvate => L-Tyrosine. L-Tyrosine + 2-Oxoglutarate <=> 3-(4-Hydroxyphenyl)pyruvate + L-Glutamate (R00734, EC 2.6.1.9). Catalysed by histidinol-phosphate aminotransferase: pat, hisC.

[Isoleucine biosynthesis, pyruvate => 2-oxobutanoate (module M00535, partly present)]
1) Pyruvate => (R)-2-Methylmalate. Reaction R07399. No gene is listed for this step.
2) (R)-2-Methylmalate => 2-Methylmaleate. (R)-2-Methylmalate <=> 2-Methylmaleate + H2O (R03896, EC 4.2.1.35). Catalysed by 3-isopropylmalate/(R)-2-methylmalate dehydratase large subunit: leuC (CUTER_04835); 3-isopropylmalate/(R)-2-methylmalate dehydratase small subunit: leuD (CUTER_04840).
3) 2-Methylmaleate => D-erythro-3-Methylmalate. 2-Methylmaleate + H2O <=> D-erythro-3-Methylmalate (R03898, EC 4.2.1.35). Catalysed by 3-isopropylmalate/(R)-2-methylmalate dehydratase large subunit: leuC; 3-isopropylmalate/(R)-2-methylmalate dehydratase small subunit: leuD.
4) D-erythro-3-Methylmalate => 2-Oxobutanoate. 2-Oxobutanoate + CO2 + NADH + H+ <=> D-erythro-3-Methylmalate + NAD+ (R00994, EC 1.1.1.85). Catalysed by 3-isopropylmalate dehydrogenase: leuB (CUTER_04760).

[Formaldehyde assimilation, ribulose monophosphate pathway (module M00345, partly present)]
1) D-Ribulose 5-phosphate + Formaldehyde <=> D-arabino-Hex-3-ulose 6-phosphate. Reaction R05338. No gene is listed for this step.
2) D-arabino-Hex-3-ulose 6-phosphate <=> D-Fructose 6-phosphate. Reaction R05339. No gene is listed for this step.
3) D-Fructose 6-phosphate <=> D-Fructose 1,6-bisphosphate. ATP + D-Fructose 6-phosphate <=> ADP + D-Fructose 1,6-bisphosphate (R00756, EC 2.7.1.11). Catalysed by ATP-dependent phosphofructokinase / diphosphate-dependent phosphofructokinase: pfkA (CUTER_04635).
4) D-Fructose 1,6-bisphosphate <=> D-Glyceraldehyde 3-phosphate. D-Fructose 1,6-bisphosphate <=> Glycerone phosphate + D-Glyceraldehyde 3-phosphate (R01068, EC 4.1.2.13). Catalysed by fructose-bisphosphate aldolase, class II: fba (CUTER_09795).

[Further reactions]
* L-Threonine => 2-Oxobutanoate. L-Threonine <=> 2-Oxobutanoate + Ammonia (R00996, EC 4.3.1.19). Catalysed by threonine dehydratase: ilvA (CUTER_07225).
* L-Methionine => S-Adenosyl-L-methionine. Orthophosphate + Diphosphate + S-Adenosyl-L-methionine <=> ATP + L-Methionine + H2O (R00177, EC 2.5.1.6). Catalysed by S-adenosylmethionine synthetase: metK (CUTER_05915).
* S-Adenosyl-L-homocysteine => S-Ribosyl-L-homocysteine. S-Adenosyl-L-homocysteine + H2O <=> S-Ribosyl-L-homocysteine + Adenine (R00194, EC 3.2.2.9). Catalysed by adenosylhomocysteine nucleosidase: CUTER_09985.
* O-Phospho-L-homoserine => L-Threonine. O-Phospho-L-homoserine + H2O <=> L-Threonine + Orthophosphate (R01466, EC 4.2.3.1). Catalysed by threonine synthase: thrC (CUTER_07730).
* L-Arogenate => L-Phenylalanine. L-Arogenate <=> L-Phenylalanine + H2O + CO2 (R00691, EC 4.2.1.51). Catalysed by prephenate dehydratase: pheA.
* D-Ribose 5-phosphate => 5-Phospho-alpha-D-ribose 1-diphosphate. ATP + D-Ribose 5-phosphate <=> AMP + 5-Phospho-alpha-D-ribose 1-diphosphate (R01049, EC 2.7.6.1). Catalysed by ribose-phosphate pyrophosphokinase: prs (CUTER_03720).
* Pyruvate => Oxaloacetate. ATP + Pyruvate + HCO3- <=> ADP + Orthophosphate + Oxaloacetate (R00344, EC 6.4.1.1). Catalysed by pyruvate carboxylase: pyc (CUTER_02400).
* 3-Methyl-2-oxobutanoic acid => alpha-Isopropylmalate. alpha-Isopropylmalate + CoA <=> Acetyl-CoA + 3-Methyl-2-oxobutanoic acid + H2O (R01213, EC 2.3.3.13). Catalysed by 2-isopropylmalate synthase: leuA (CUTER_00720).
* alpha-Isopropylmalate => (2R,3S)-3-Isopropylmalate. (2R,3S)-3-Isopropylmalate <=> alpha-Isopropylmalate (R10170, EC 4.2.1.33). Catalysed by 3-isopropylmalate/(R)-2-methylmalate dehydratase large subunit: leuC; 3-isopropylmalate/(R)-2-methylmalate dehydratase small subunit: leuD.
* (2R,3S)-3-Isopropylmalate => 4-Methyl-2-oxopentanoate. (2R,3S)-3-Isopropylmalate + NAD+ <=> 4-Methyl-2-oxopentanoate + CO2 + NADH + H+ (R10052, EC 1.1.1.85). Catalysed by 3-isopropylmalate dehydrogenase: leuB.
* L-Aspartate => L-Asparagine. ATP + L-Aspartate + L-Glutamine + H2O <=> AMP + Diphosphate + L-Asparagine + L-Glutamate (R00578, EC 6.3.5.4). Catalysed by asparagine synthase (glutamine-hydrolysing): asnB (CUTER_07540).
* L-Glutamate => L-Glutamine. ATP + L-Glutamate + Ammonia <=> ADP + Orthophosphate + L-Glutamine (R00253, EC 6.3.1.2). Catalysed by glutamine synthetase: CUTER_07620, CUTER_07750.
* Glycine <=> L-Serine. 5,10-Methylenetetrahydrofolate + Glycine + H2O <=> Tetrahydrofolate + L-Serine (R00945, EC 2.1.2.1). Catalysed by glycine hydroxymethyltransferase: glyA (CUTER_03845).
* L-Serine => Pyruvate. L-Serine <=> Pyruvate + Ammonia (R00220, EC 4.3.1.17, 4.3.1.19). Catalysed by L-serine dehydratase: sdaA (CUTER_06150); threonine dehydratase: ilvA.
* 2-Oxoglutarate <=> L-Glutamate. L-Alanine + 2-Oxoglutarate <=> Pyruvate + L-Glutamate (R00258, EC 2.6.1.2). Catalysed by alanine-synthesizing transaminase: aspC (CUTER_10110).
* (S)-1-Pyrroline-5-carboxylate => L-Proline. L-Proline + NAD+ <=> (S)-1-Pyrroline-5-carboxylate + NADH + H+ (R01248, EC 1.5.1.2). Catalysed by pyrroline-5-carboxylate reductase: proC.
* O-Phospho-L-serine => L-Cysteine. O-Phospho-L-serine + Hydrogen sulfide <=> L-Cysteine + Orthophosphate (R07274, EC 2.5.1.47). Catalysed by cysteine synthase: cysK.
* L-Histidinol => L-Histidine. L-Histidinol + 2 NAD+ + H2O <=> L-Histidine + 2 NADH + 2 H+ (R01158, EC 1.1.1.23). Catalysed by histidinol dehydrogenase: hisD.
* L-Leucine <=> 4-Methyl-2-oxopentanoate. L-Leucine + 2-Oxoglutarate <=> 4-Methyl-2-oxopentanoate + L-Glutamate (R01090, EC 2.6.1.42). Catalysed by branched-chain amino acid aminotransferase: ilvE.

[Modules complete in this genome]
* Valine/isoleucine biosynthesis, pyruvate => valine / 2-oxobutanoate => isoleucine (M00019)
* Serine biosynthesis, glycerate-3P => serine (M00020)
* Cysteine biosynthesis, serine => cysteine (M00021)
* Tryptophan biosynthesis, chorismate => tryptophan (M00023)
* Histidine biosynthesis, PRPP => histidine (M00026)
* Ornithine biosynthesis, glutamate => ornithine (M00028)
* Citrate cycle, first carbon oxidation, oxaloacetate => 2-oxoglutarate (M00010)
* Glycolysis, core module involving three-carbon compounds (M00002)
* PRPP biosynthesis, ribose-5P => PRPP (M00005)
* Pentose phosphate pathway, non-oxidative phase, fructose-6P => ribose-5P (M00007)
* Proline biosynthesis, glutamate => proline (M00015)
* Lysine biosynthesis, succinyl-DAP pathway, aspartate => lysine (M00016)
* Methionine biosynthesis, aspartate => homoserine => methionine (M00017)
* Threonine biosynthesis, aspartate => homoserine => threonine (M00018)
* Isoleucine biosynthesis, threonine => 2-oxobutanoate => isoleucine (M00570)
* Leucine biosynthesis, 2-oxoisovalerate => 2-oxoisocaproate (M00432)
* Arginine biosynthesis, ornithine => arginine (M00844)
